modelSCE_PH20 (edkerk/pcSecYeastSpecies): Transport (part 15 of 40)
Organism: Saccharomyces cerevisiae S288C
9745 reactions and 290 genes.
The model file names no subsystems; reactions are grouped by the subsystem or pathway that their identifiers have in BiGG, VMH, KEGG or MetaCyc, so a group may be only a fragment of its pathway.

3671. YBR235W mature CPYII Vps4p Vps27p Apl6p Aps3p Apm3p Apl5p Vam3p
   H2O [cytoplasm] + ATP [cytoplasm] + YBR235W_mature_CPY_G1 [vacuole] => H+ [cytoplasm] + phosphate [cytoplasm] + ADP [cytoplasm] + YBR235W_folding [vacuole]

3672. r_4167_fwd_complex_formation
   YBR235W_folding [vacuole] => r_4167_fwd_complex [cytoplasm]

3673. r_4167_rvs_complex_formation
   YBR235W_folding [vacuole] => r_4167_rvs_complex [cytoplasm]

3674. YBR241C Signal peptidase
   H2O [cytoplasm] + YBR241C_translocate_3 [cytoplasm] => YBR241C [endoplasmic reticulum] + YBR241C_sp [endoplasmic reticulum]

3675. YBR241C_export sp to cytosol
   YBR241C_sp [endoplasmic reticulum] => YBR241C_sp [cytoplasm]

3676. YBR241C_M9_Survaliancecplx formation of misfoled protein_Yos9p_Hrd1p_Hrd3p
   8 Ubiquitin_for_Transfer [cytoplasm] + YBR241C_M9_misf_G5 [endoplasmic reticulum] => 8 Ubiquitin [cytoplasm] + YBR241C_M9_misf_G6 [cytoplasm]

3677. YBR241C M9 ERAD sec Dsk2p Rad23p Png1p Uba1p complex
   YBR241C_M9_misf_G6 [cytoplasm] => 2 N-acetyl-alpha-D-glucosamine 1-phosphate [cytoplasm] + 7 D-mannose [endoplasmic reticulum] + YBR241C_misfolding [cytoplasm]

3678. YBR241C_M8_COPII_common_ERGLA_Sec12p_Sar1p_Sec23p_Sec24p_Erv29p COPII formation
   YBR241C_M8_COP_coated [endoplasmic reticulum] => YBR241C_M8_COP_coated [cytoplasm]

3679. YBR241C_M8_COPII_common_ERGLA_Ypt1p_Uso1p_bug1p_Bet3p_Bet5p_Trs20p_Trs23p_Trs31p_Trs33p COPII fusion
   H2O [cytoplasm] + GTP [cytoplasm] + YBR241C_M8_COP_coated [cytoplasm] => H+ [cytoplasm] + phosphate [cytoplasm] + GDP [cytoplasm] + YBR241C_M8 [Golgi]

3680. YBR241C_M8_GNG_G4_mature_Direct vacuol transit pathway_Apl6p_Aps3p_Apm3p_Apl5p_Vam3p_Clc1p_Chc1p_Arf1p_Swa2p_Vps1p
   4 H2O [cytoplasm] + 4 GTP [cytoplasm] + YBR241C_M8_GNG_G4_mature [Golgi] => 4 H+ [cytoplasm] + 4 phosphate [cytoplasm] + 4 GDP [cytoplasm] + YBR241C_folding [vacuolar membrane]

3681. r_1805_1_fwd_complex_formation
   YBR241C_folding [vacuolar membrane] => r_1805_1_fwd_complex [cytoplasm]

3682. r_1805_1_rvs_complex_formation
   YBR241C_folding [vacuolar membrane] => r_1805_1_rvs_complex [cytoplasm]

3683. r_4168_1_fwd_complex_formation
   YBR241C_folding [vacuolar membrane] => r_4168_1_fwd_complex [cytoplasm]

3684. r_4168_1_rvs_complex_formation
   YBR241C_folding [vacuolar membrane] => r_4168_1_rvs_complex [cytoplasm]

3685. r_4169_1_fwd_complex_formation
   YBR241C_folding [vacuolar membrane] => r_4169_1_fwd_complex [cytoplasm]

3686. r_4169_1_rvs_complex_formation
   YBR241C_folding [vacuolar membrane] => r_4169_1_rvs_complex [cytoplasm]

3687. YBR243C Signal peptidase
   H2O [cytoplasm] + YBR243C_translocate_3 [cytoplasm] => YBR243C [endoplasmic reticulum] + YBR243C_sp [endoplasmic reticulum]

3688. YBR243C_export sp to cytosol
   YBR243C_sp [endoplasmic reticulum] => YBR243C_sp [cytoplasm]

3689. YBR243C_ERADM_sec_Sbh1p_Sss1p_Ssh1p_Cdc48p_Ubx2p_Ufd1p_Npl4p_complex
   8 Ubiquitin_for_Transfer [cytoplasm] + YBR243C_misf_G5 [endoplasmic reticulum] => 8 Ubiquitin [cytoplasm] + YBR243C_misf_G6 [cytoplasm]

3690. YBR243C_COPII_common_ERGLA_Sec12p_Sar1p_Sec23p_Sec24p_Erv29p COPII formation
   YBR243C_COP_coated [endoplasmic reticulum] => YBR243C_COP_coated [cytoplasm]

3691. YBR243C_COPII_common_ERGLA_Ypt1p_Uso1p_bug1p_Bet3p_Bet5p_Trs20p_Trs23p_Trs31p_Trs33p COPII fusion
   H2O [cytoplasm] + GTP [cytoplasm] + YBR243C_COP_coated [cytoplasm] => H+ [cytoplasm] + phosphate [cytoplasm] + GDP [cytoplasm] + YBR243C [Golgi]

3692. YBR243C mature GLER COPI formation Arf1p Gea1p Gea2p Rer1p Erd2p Cop1p Sec26p Sec27p Sec21p Ret2p Sec28p Ret3p
   2 H2O [cytoplasm] + 2 GTP [cytoplasm] + YBR243C_mature [Golgi] => 2 H+ [cytoplasm] + 2 phosphate [cytoplasm] + 2 GDP [cytoplasm] + YBR243C_mature_COPI_G1 [cytoplasm]

3693. YBR243C mature GLER COPI uncoating and fission Rer1p Ret2p Cop1p Sec27p Sec21p Bet1p
   YBR243C_mature_COPI_G1 [cytoplasm] => YBR243C_mature [endoplasmic reticulum]

3694. YBR243C_mature_GLER3_final demand
   YBR243C_mature [endoplasmic reticulum] => YBR243C_folding [endoplasmic reticulum membrane]

3695. r_4170_fwd_complex_formation
   YBR243C_folding [endoplasmic reticulum membrane] => r_4170_fwd_complex [cytoplasm]

3696. r_4170_rvs_complex_formation
   YBR243C_folding [endoplasmic reticulum membrane] => r_4170_rvs_complex [cytoplasm]

3697. r_4673_complex_formation
   YBR243C_folding [endoplasmic reticulum membrane] => r_4673_complex [cytoplasm]

3698. Importing YBR244W into n
   YBR244W_peptide [cytoplasm] => YBR244W_peptide [nucleus]

3699. export YBR244W subunit from n
   YBR244W_subunit [nucleus] => YBR244W_subunit [cytoplasm]

3700. Importing YBR249C into n
   YBR249C_peptide [cytoplasm] => YBR249C_peptide [nucleus]

3701. export YBR249C subunit from n
   YBR249C_subunit [nucleus] => YBR249C_subunit [cytoplasm]

3702. Importing YBR252W into n
   YBR252W_peptide [cytoplasm] => YBR252W_peptide [nucleus]

3703. export YBR252W subunit from n
   YBR252W_subunit [nucleus] => YBR252W_subunit [cytoplasm]

3704. Importing YBR263W into m
   YBR263W_peptide [cytoplasm] => YBR263W_peptide [mitochondrion]

3705. export YBR263W subunit from m
   YBR263W_subunit [mitochondrion] => YBR263W_subunit [cytoplasm]

3706. YBR265W_Post_translation_PSTA_sec_BIP_NEFS_complex
   8 H2O [cytoplasm] + 8 ATP [cytoplasm] + YBR265W_translocate_3 [cytoplasm] => 8 H+ [cytoplasm] + 8 phosphate [cytoplasm] + 8 ADP [cytoplasm] + YBR265W [endoplasmic reticulum]

3707. YBR265W_ERADM_sec_Sbh1p_Sss1p_Ssh1p_Cdc48p_Ubx2p_Ufd1p_Npl4p_complex
   8 Ubiquitin_for_Transfer [cytoplasm] + YBR265W_misf_G5 [endoplasmic reticulum] => 8 Ubiquitin [cytoplasm] + YBR265W_misf_G6 [cytoplasm]

3708. YBR265W_COPII_common_ERGLA_Sec12p_Sar1p_Sec23p_Sec24p_Erv29p COPII formation
   YBR265W_COP_coated [endoplasmic reticulum] => YBR265W_COP_coated [cytoplasm]

3709. YBR265W_COPII_common_ERGLA_Ypt1p_Uso1p_bug1p_Bet3p_Bet5p_Trs20p_Trs23p_Trs31p_Trs33p COPII fusion
   H2O [cytoplasm] + GTP [cytoplasm] + YBR265W_COP_coated [cytoplasm] => H+ [cytoplasm] + phosphate [cytoplasm] + GDP [cytoplasm] + YBR265W [Golgi]

3710. YBR265W mature GLER COPI formation Arf1p Gea1p Gea2p Rer1p Erd2p Cop1p Sec26p Sec27p Sec21p Ret2p Sec28p Ret3p
   2 H2O [cytoplasm] + 2 GTP [cytoplasm] + YBR265W_mature [Golgi] => 2 H+ [cytoplasm] + 2 phosphate [cytoplasm] + 2 GDP [cytoplasm] + YBR265W_mature_COPI_G1 [cytoplasm]

3711. YBR265W mature GLER COPI uncoating and fission Rer1p Ret2p Cop1p Sec27p Sec21p Bet1p
   YBR265W_mature_COPI_G1 [cytoplasm] => YBR265W_mature [endoplasmic reticulum]

3712. YBR265W_mature_GLER3_final demand
   YBR265W_mature [endoplasmic reticulum] => YBR265W_folding [endoplasmic reticulum membrane]

3713. r_0041_complex_formation
   YBR265W_folding [endoplasmic reticulum membrane] => r_0041_complex [cytoplasm]

3714. Importing YBR291C into m
   YBR291C_peptide [cytoplasm] => YBR291C_peptide [mitochondrion]

3715. export YBR291C subunit from m
   YBR291C_subunit [mitochondrion] => YBR291C_subunit [cytoplasm]

3716. YBR293W Signal peptidase
   H2O [cytoplasm] + YBR293W_translocate_3 [cytoplasm] => YBR293W [endoplasmic reticulum] + YBR293W_sp [endoplasmic reticulum]

3717. YBR293W_export sp to cytosol
   YBR293W_sp [endoplasmic reticulum] => YBR293W_sp [cytoplasm]

3718. YBR293W_M9_Survaliancecplx formation of misfoled protein_Yos9p_Hrd1p_Hrd3p
   8 Ubiquitin_for_Transfer [cytoplasm] + YBR293W_M9_misf_G5 [endoplasmic reticulum] => 8 Ubiquitin [cytoplasm] + YBR293W_M9_misf_G6 [cytoplasm]

3719. YBR293W M9 ERAD sec Dsk2p Rad23p Png1p Uba1p complex
   YBR293W_M9_misf_G6 [cytoplasm] => 2 N-acetyl-alpha-D-glucosamine 1-phosphate [cytoplasm] + 7 D-mannose [endoplasmic reticulum] + YBR293W_misfolding [cytoplasm]

3720. YBR293W_M8_COPII_common_ERGLA_Sec12p_Sar1p_Sec23p_Sec24p_Erv29p COPII formation
   YBR293W_M8_COP_coated [endoplasmic reticulum] => YBR293W_M8_COP_coated [cytoplasm]

3721. YBR293W_M8_COPII_common_ERGLA_Ypt1p_Uso1p_bug1p_Bet3p_Bet5p_Trs20p_Trs23p_Trs31p_Trs33p COPII fusion
   H2O [cytoplasm] + GTP [cytoplasm] + YBR293W_M8_COP_coated [cytoplasm] => H+ [cytoplasm] + phosphate [cytoplasm] + GDP [cytoplasm] + YBR293W_M8 [Golgi]

3722. YBR293W_M8_GNG_G4_mature_Direct vacuol transit pathway_Apl6p_Aps3p_Apm3p_Apl5p_Vam3p_Clc1p_Chc1p_Arf1p_Swa2p_Vps1p
   4 H2O [cytoplasm] + 4 GTP [cytoplasm] + YBR293W_M8_GNG_G4_mature [Golgi] => 4 H+ [cytoplasm] + 4 phosphate [cytoplasm] + 4 GDP [cytoplasm] + YBR293W_folding [vacuolar membrane]

3723. r_1185_2_complex_formation
   YBR293W_folding [vacuolar membrane] => r_1185_2_complex [cytoplasm]

3724. r_1200_2_complex_formation
   YBR293W_folding [vacuolar membrane] => r_1200_2_complex [cytoplasm]

3725. r_1212_2_complex_formation
   YBR293W_folding [vacuolar membrane] => r_1212_2_complex [cytoplasm]

3726. r_1221_1_complex_formation
   YBR293W_folding [vacuolar membrane] => r_1221_1_complex [cytoplasm]

3727. YBR294W_Post_translation_PSTA_sec_BIP_NEFS_complex
   22 H2O [cytoplasm] + 22 ATP [cytoplasm] + YBR294W_translocate_3 [cytoplasm] => 22 H+ [cytoplasm] + 22 phosphate [cytoplasm] + 22 ADP [cytoplasm] + YBR294W [endoplasmic reticulum]

3728. YBR294W_M9_Survaliancecplx formation of misfoled protein_Yos9p_Hrd1p_Hrd3p
   8 Ubiquitin_for_Transfer [cytoplasm] + YBR294W_M9_misf_G5 [endoplasmic reticulum] => 8 Ubiquitin [cytoplasm] + YBR294W_M9_misf_G6 [cytoplasm]

3729. YBR294W M9 ERAD sec Dsk2p Rad23p Png1p Uba1p complex
   YBR294W_M9_misf_G6 [cytoplasm] => 14 N-acetyl-alpha-D-glucosamine 1-phosphate [cytoplasm] + 49 D-mannose [endoplasmic reticulum] + YBR294W_misfolding [cytoplasm]

3730. YBR294W_M8_COPII_common_ERGLA_Sec12p_Sar1p_Sec23p_Sec24p_Erv29p COPII formation
   YBR294W_M8_COP_coated [endoplasmic reticulum] => YBR294W_M8_COP_coated [cytoplasm]

3731. YBR294W_M8_COPII_common_ERGLA_Ypt1p_Uso1p_bug1p_Bet3p_Bet5p_Trs20p_Trs23p_Trs31p_Trs33p COPII fusion
   H2O [cytoplasm] + GTP [cytoplasm] + YBR294W_M8_COP_coated [cytoplasm] => H+ [cytoplasm] + phosphate [cytoplasm] + GDP [cytoplasm] + YBR294W_M8 [Golgi]

3732. YBR294W M8 GNG G4 mature LDSV Arf1p Sec3p Sec5p Sec6p Sec8p Sec10p Sec15p Exo70p Exo84p Sec4p Chc1p Clc1p
   H2O [cytoplasm] + GTP [cytoplasm] + YBR294W_M8_GNG_G4_mature [Golgi] => H+ [cytoplasm] + phosphate [cytoplasm] + GDP [cytoplasm] + YBR294W_folding [cell envelope]

3733. r_1266_1_complex_formation
   YBR294W_folding [cell envelope] => r_1266_1_complex [cytoplasm]

3734. YBR295W_Post_translation_PSTA_sec_BIP_NEFS_complex
   30 H2O [cytoplasm] + 30 ATP [cytoplasm] + YBR295W_translocate_3 [cytoplasm] => 30 H+ [cytoplasm] + 30 phosphate [cytoplasm] + 30 ADP [cytoplasm] + YBR295W [endoplasmic reticulum]

3735. YBR295W_Survaliancecplx formation of misfoled protein_Yos9p_Hrd1p_Hrd3p
   8 Ubiquitin_for_Transfer [cytoplasm] + YBR295W_misf_G5 [endoplasmic reticulum] => 8 Ubiquitin [cytoplasm] + YBR295W_misf_G6 [cytoplasm]

3736. YBR295W_COPII_common_ERGLA_Sec12p_Sar1p_Sec23p_Sec24p_Erv29p COPII formation
   YBR295W_COP_coated [endoplasmic reticulum] => YBR295W_COP_coated [cytoplasm]

3737. YBR295W_COPII_common_ERGLA_Ypt1p_Uso1p_bug1p_Bet3p_Bet5p_Trs20p_Trs23p_Trs31p_Trs33p COPII fusion
   H2O [cytoplasm] + GTP [cytoplasm] + YBR295W_COP_coated [cytoplasm] => H+ [cytoplasm] + phosphate [cytoplasm] + GDP [cytoplasm] + YBR295W [Golgi]

3738. YBR295W mature LDSV Arf1p Sec3p Sec5p Sec6p Sec8p Sec10p Sec15p Exo70p Exo84p Sec4p Chc1p Clc1p
   H2O [cytoplasm] + GTP [cytoplasm] + YBR295W_mature [Golgi] => H+ [cytoplasm] + phosphate [cytoplasm] + GDP [cytoplasm] + YBR295W_folding [cell envelope]

3739. r_4172_complex_formation
   YBR295W_folding [cell envelope] => r_4172_complex [cytoplasm]

3740. YBR296C Signal peptidase
   H2O [cytoplasm] + YBR296C_translocate_3 [cytoplasm] => YBR296C [endoplasmic reticulum] + YBR296C_sp [endoplasmic reticulum]

3741. YBR296C_export sp to cytosol
   YBR296C_sp [endoplasmic reticulum] => YBR296C_sp [cytoplasm]

3742. YBR296C_Survaliancecplx formation of misfoled protein_Yos9p_Hrd1p_Hrd3p
   8 Ubiquitin_for_Transfer [cytoplasm] + YBR296C_misf_G5 [endoplasmic reticulum] => 8 Ubiquitin [cytoplasm] + YBR296C_misf_G6 [cytoplasm]

3743. YBR296C_COPII_common_ERGLA_Sec12p_Sar1p_Sec23p_Sec24p_Erv29p COPII formation
   YBR296C_COP_coated [endoplasmic reticulum] => YBR296C_COP_coated [cytoplasm]

3744. YBR296C_COPII_common_ERGLA_Ypt1p_Uso1p_bug1p_Bet3p_Bet5p_Trs20p_Trs23p_Trs31p_Trs33p COPII fusion
   H2O [cytoplasm] + GTP [cytoplasm] + YBR296C_COP_coated [cytoplasm] => H+ [cytoplasm] + phosphate [cytoplasm] + GDP [cytoplasm] + YBR296C [Golgi]

3745. YBR296C mature LDSV Arf1p Sec3p Sec5p Sec6p Sec8p Sec10p Sec15p Exo70p Exo84p Sec4p Chc1p Clc1p
   H2O [cytoplasm] + GTP [cytoplasm] + YBR296C_mature [Golgi] => H+ [cytoplasm] + phosphate [cytoplasm] + GDP [cytoplasm] + YBR296C_folding [cell envelope]

3746. r_1244_1_fwd_complex_formation
   YBR296C_folding [cell envelope] => r_1244_1_fwd_complex [cytoplasm]

3747. r_1244_1_rvs_complex_formation
   YBR296C_folding [cell envelope] => r_1244_1_rvs_complex [cytoplasm]

3748. YBR298C_Post_translation_PSTA_sec_BIP_NEFS_complex
   15 H2O [cytoplasm] + 15 ATP [cytoplasm] + YBR298C_translocate_3 [cytoplasm] => 15 H+ [cytoplasm] + 15 phosphate [cytoplasm] + 15 ADP [cytoplasm] + YBR298C [endoplasmic reticulum]

3749. YBR298C_Survaliancecplx formation of misfoled protein_Yos9p_Hrd1p_Hrd3p
   8 Ubiquitin_for_Transfer [cytoplasm] + YBR298C_misf_G5 [endoplasmic reticulum] => 8 Ubiquitin [cytoplasm] + YBR298C_misf_G6 [cytoplasm]

3750. YBR298C_COPII_common_ERGLA_Sec12p_Sar1p_Sec23p_Sec24p_Erv29p COPII formation
   YBR298C_COP_coated [endoplasmic reticulum] => YBR298C_COP_coated [cytoplasm]

3751. YBR298C_COPII_common_ERGLA_Ypt1p_Uso1p_bug1p_Bet3p_Bet5p_Trs20p_Trs23p_Trs31p_Trs33p COPII fusion
   H2O [cytoplasm] + GTP [cytoplasm] + YBR298C_COP_coated [cytoplasm] => H+ [cytoplasm] + phosphate [cytoplasm] + GDP [cytoplasm] + YBR298C [Golgi]

3752. YBR298C mature LDSV Arf1p Sec3p Sec5p Sec6p Sec8p Sec10p Sec15p Exo70p Exo84p Sec4p Chc1p Clc1p
   H2O [cytoplasm] + GTP [cytoplasm] + YBR298C_mature [Golgi] => H+ [cytoplasm] + phosphate [cytoplasm] + GDP [cytoplasm] + YBR298C_folding [cell envelope]

3753. r_1227_1_complex_formation
   YBR298C_folding [cell envelope] => r_1227_1_complex [cytoplasm]

3754. YBR299W_Post_translation_PSTA_sec_BIP_NEFS_complex
   15 H2O [cytoplasm] + 15 ATP [cytoplasm] + YBR299W_translocate_3 [cytoplasm] => 15 H+ [cytoplasm] + 15 phosphate [cytoplasm] + 15 ADP [cytoplasm] + YBR299W [endoplasmic reticulum]

3755. YBR299W_Survaliancecplx formation of misfoled protein_Yos9p_Hrd1p_Hrd3p
   8 Ubiquitin_for_Transfer [cytoplasm] + YBR299W_misf_G5 [endoplasmic reticulum] => 8 Ubiquitin [cytoplasm] + YBR299W_misf_G6 [cytoplasm]

3756. YBR299W_COPII_common_ERGLA_Sec12p_Sar1p_Sec23p_Sec24p_Erv29p COPII formation
   YBR299W_COP_coated [endoplasmic reticulum] => YBR299W_COP_coated [cytoplasm]

3757. YBR299W_COPII_common_ERGLA_Ypt1p_Uso1p_bug1p_Bet3p_Bet5p_Trs20p_Trs23p_Trs31p_Trs33p COPII fusion
   H2O [cytoplasm] + GTP [cytoplasm] + YBR299W_COP_coated [cytoplasm] => H+ [cytoplasm] + phosphate [cytoplasm] + GDP [cytoplasm] + YBR299W [Golgi]

3758. YBR299W mature LDSV Arf1p Sec3p Sec5p Sec6p Sec8p Sec10p Sec15p Exo70p Exo84p Sec4p Chc1p Clc1p
   H2O [cytoplasm] + GTP [cytoplasm] + YBR299W_mature [Golgi] => H+ [cytoplasm] + phosphate [cytoplasm] + GDP [cytoplasm] + YBR299W_folding [cell envelope]

3759. r_0198_1_complex_formation
   YBR299W_folding [cell envelope] => r_0198_1_complex [cytoplasm]

3760. Importing YCL004W into m
   YCL004W_peptide [cytoplasm] => YCL004W_peptide [mitochondrion]

3761. export YCL004W subunit from m
   YCL004W_subunit [mitochondrion] => YCL004W_subunit [cytoplasm]

3762. YCL005W_A Signal peptidase
   H2O [cytoplasm] + YCL005W_A_translocate_3 [cytoplasm] => YCL005W_A [endoplasmic reticulum] + YCL005W_A_sp [endoplasmic reticulum]

3763. YCL005W_A_export sp to cytosol
   YCL005W_A_sp [endoplasmic reticulum] => YCL005W_A_sp [cytoplasm]

3764. YCL005W_A_Survaliancecplx formation of misfoled protein_Yos9p_Hrd1p_Hrd3p
   8 Ubiquitin_for_Transfer [cytoplasm] + YCL005W_A_misf_G5 [endoplasmic reticulum] => 8 Ubiquitin [cytoplasm] + YCL005W_A_misf_G6 [cytoplasm]

3765. YCL005W_A_COPII_common_ERGLA_Sec12p_Sar1p_Sec23p_Sec24p_Erv29p COPII formation
   YCL005W_A_COP_coated [endoplasmic reticulum] => YCL005W_A_COP_coated [cytoplasm]

3766. YCL005W_A_COPII_common_ERGLA_Ypt1p_Uso1p_bug1p_Bet3p_Bet5p_Trs20p_Trs23p_Trs31p_Trs33p COPII fusion
   H2O [cytoplasm] + GTP [cytoplasm] + YCL005W_A_COP_coated [cytoplasm] => H+ [cytoplasm] + phosphate [cytoplasm] + GDP [cytoplasm] + YCL005W_A [Golgi]

3767. YCL005W_A_mature_Direct vacuol transit pathway_Apl6p_Aps3p_Apm3p_Apl5p_Vam3p_Clc1p_Chc1p_Arf1p_Swa2p_Vps1p
   4 H2O [cytoplasm] + 4 GTP [cytoplasm] + YCL005W_A_mature [Golgi] => 4 H+ [cytoplasm] + 4 phosphate [cytoplasm] + 4 GDP [cytoplasm] + YCL005W_A_folding [vacuolar membrane]

3768. Importing YCL009C into m
   YCL009C_peptide [cytoplasm] => YCL009C_peptide [mitochondrion]

3769. export YCL009C subunit from m
   YCL009C_subunit [mitochondrion] => YCL009C_subunit [cytoplasm]

3770. Importing YCL017C into m
   YCL017C_peptide [cytoplasm] => YCL017C_peptide [mitochondrion]

3771. export YCL017C subunit from m
   YCL017C_subunit [mitochondrion] => YCL017C_subunit [cytoplasm]

3772. YCL025C_Post_translation_PSTA_sec_BIP_NEFS_complex
   16 H2O [cytoplasm] + 16 ATP [cytoplasm] + YCL025C_translocate_3 [cytoplasm] => 16 H+ [cytoplasm] + 16 phosphate [cytoplasm] + 16 ADP [cytoplasm] + YCL025C [endoplasmic reticulum]

3773. YCL025C_Survaliancecplx formation of misfoled protein_Yos9p_Hrd1p_Hrd3p
   8 Ubiquitin_for_Transfer [cytoplasm] + YCL025C_misf_G5 [endoplasmic reticulum] => 8 Ubiquitin [cytoplasm] + YCL025C_misf_G6 [cytoplasm]

3774. YCL025C_COPII_common_ERGLA_Sec12p_Sar1p_Sec23p_Sec24p_Erv29p COPII formation
   YCL025C_COP_coated [endoplasmic reticulum] => YCL025C_COP_coated [cytoplasm]

3775. YCL025C_COPII_common_ERGLA_Ypt1p_Uso1p_bug1p_Bet3p_Bet5p_Trs20p_Trs23p_Trs31p_Trs33p COPII fusion
   H2O [cytoplasm] + GTP [cytoplasm] + YCL025C_COP_coated [cytoplasm] => H+ [cytoplasm] + phosphate [cytoplasm] + GDP [cytoplasm] + YCL025C [Golgi]

3776. YCL025C mature LDSV Arf1p Sec3p Sec5p Sec6p Sec8p Sec10p Sec15p Exo70p Exo84p Sec4p Chc1p Clc1p
   H2O [cytoplasm] + GTP [cytoplasm] + YCL025C_mature [Golgi] => H+ [cytoplasm] + phosphate [cytoplasm] + GDP [cytoplasm] + YCL025C_folding [cell envelope]

3777. r_1173_1_fwd_complex_formation
   YCL025C_folding [cell envelope] => r_1173_1_fwd_complex [cytoplasm]

3778. r_1173_1_rvs_complex_formation
   YCL025C_folding [cell envelope] => r_1173_1_rvs_complex [cytoplasm]

3779. r_1183_2_fwd_complex_formation
   YCL025C_folding [cell envelope] => r_1183_2_fwd_complex [cytoplasm]

3780. r_1183_2_rvs_complex_formation
   YCL025C_folding [cell envelope] => r_1183_2_rvs_complex [cytoplasm]

3781. r_1186_1_fwd_complex_formation
   YCL025C_folding [cell envelope] => r_1186_1_fwd_complex [cytoplasm]

3782. r_1186_1_rvs_complex_formation
   YCL025C_folding [cell envelope] => r_1186_1_rvs_complex [cytoplasm]

3783. r_1192_3_fwd_complex_formation
   YCL025C_folding [cell envelope] => r_1192_3_fwd_complex [cytoplasm]

3784. r_1192_3_rvs_complex_formation
   YCL025C_folding [cell envelope] => r_1192_3_rvs_complex [cytoplasm]

3785. r_1196_1_fwd_complex_formation
   YCL025C_folding [cell envelope] => r_1196_1_fwd_complex [cytoplasm]

3786. r_1196_1_rvs_complex_formation
   YCL025C_folding [cell envelope] => r_1196_1_rvs_complex [cytoplasm]

3787. r_1199_1_fwd_complex_formation
   YCL025C_folding [cell envelope] => r_1199_1_fwd_complex [cytoplasm]

3788. r_1199_1_rvs_complex_formation
   YCL025C_folding [cell envelope] => r_1199_1_rvs_complex [cytoplasm]

3789. r_1205_3_fwd_complex_formation
   YCL025C_folding [cell envelope] => r_1205_3_fwd_complex [cytoplasm]

3790. r_1205_3_rvs_complex_formation
   YCL025C_folding [cell envelope] => r_1205_3_rvs_complex [cytoplasm]

3791. r_1211_3_fwd_complex_formation
   YCL025C_folding [cell envelope] => r_1211_3_fwd_complex [cytoplasm]

3792. r_1211_3_rvs_complex_formation
   YCL025C_folding [cell envelope] => r_1211_3_rvs_complex [cytoplasm]

3793. r_1214_2_fwd_complex_formation
   YCL025C_folding [cell envelope] => r_1214_2_fwd_complex [cytoplasm]

3794. r_1214_2_rvs_complex_formation
   YCL025C_folding [cell envelope] => r_1214_2_rvs_complex [cytoplasm]

3795. r_1215_2_fwd_complex_formation
   YCL025C_folding [cell envelope] => r_1215_2_fwd_complex [cytoplasm]

3796. r_1215_2_rvs_complex_formation
   YCL025C_folding [cell envelope] => r_1215_2_rvs_complex [cytoplasm]

3797. r_1217_1_fwd_complex_formation
   YCL025C_folding [cell envelope] => r_1217_1_fwd_complex [cytoplasm]

3798. r_1217_1_rvs_complex_formation
   YCL025C_folding [cell envelope] => r_1217_1_rvs_complex [cytoplasm]

3799. r_1218_2_fwd_complex_formation
   YCL025C_folding [cell envelope] => r_1218_2_fwd_complex [cytoplasm]

3800. r_1218_2_rvs_complex_formation
   YCL025C_folding [cell envelope] => r_1218_2_rvs_complex [cytoplasm]

3801. r_1223_3_fwd_complex_formation
   YCL025C_folding [cell envelope] => r_1223_3_fwd_complex [cytoplasm]

3802. r_1223_3_rvs_complex_formation
   YCL025C_folding [cell envelope] => r_1223_3_rvs_complex [cytoplasm]

3803. r_1224_3_fwd_complex_formation
   YCL025C_folding [cell envelope] => r_1224_3_fwd_complex [cytoplasm]

3804. r_1224_3_rvs_complex_formation
   YCL025C_folding [cell envelope] => r_1224_3_rvs_complex [cytoplasm]

3805. YCL035C_Post_translation_PSTA_sec_BIP_NEFS_complex
   3 H2O [cytoplasm] + 3 ATP [cytoplasm] + YCL035C_translocate_3 [cytoplasm] => 3 H+ [cytoplasm] + 3 phosphate [cytoplasm] + 3 ADP [cytoplasm] + YCL035C [endoplasmic reticulum]

3806. YCL035C_DSB_Survaliancecplx formation of misfoled protein_Yos9p_Hrd1p_Hrd3p
   8 Ubiquitin_for_Transfer [cytoplasm] + YCL035C_DSB_misf_G5 [endoplasmic reticulum] => 8 Ubiquitin [cytoplasm] + YCL035C_DSB_misf_G6 [cytoplasm]

3807. YCL035C_DSB_COPII_common_ERGLA_Sec12p_Sar1p_Sec23p_Sec24p_Erv29p COPII formation
   YCL035C_DSB_COP_coated [endoplasmic reticulum] => YCL035C_DSB_COP_coated [cytoplasm]

3808. YCL035C_DSB_COPII_common_ERGLA_Ypt1p_Uso1p_bug1p_Bet3p_Bet5p_Trs20p_Trs23p_Trs31p_Trs33p COPII fusion
   H2O [cytoplasm] + GTP [cytoplasm] + YCL035C_DSB_COP_coated [cytoplasm] => H+ [cytoplasm] + phosphate [cytoplasm] + GDP [cytoplasm] + YCL035C_DSB [Golgi]

3809. YCL035C DSB mature transportFromGolgiToOthercompartment
   YCL035C_DSB_mature [Golgi] => YCL035C_folding [cytoplasm]

3810. YCL038C_Post_translation_PSTA_sec_BIP_NEFS_complex
   13 H2O [cytoplasm] + 13 ATP [cytoplasm] + YCL038C_translocate_3 [cytoplasm] => 13 H+ [cytoplasm] + 13 phosphate [cytoplasm] + 13 ADP [cytoplasm] + YCL038C [endoplasmic reticulum]

3811. YCL038C_Survaliancecplx formation of misfoled protein_Yos9p_Hrd1p_Hrd3p
   8 Ubiquitin_for_Transfer [cytoplasm] + YCL038C_misf_G5 [endoplasmic reticulum] => 8 Ubiquitin [cytoplasm] + YCL038C_misf_G6 [cytoplasm]

3812. YCL038C_COPII_common_ERGLA_Sec12p_Sar1p_Sec23p_Sec24p_Erv29p COPII formation
   YCL038C_COP_coated [endoplasmic reticulum] => YCL038C_COP_coated [cytoplasm]

3813. YCL038C_COPII_common_ERGLA_Ypt1p_Uso1p_bug1p_Bet3p_Bet5p_Trs20p_Trs23p_Trs31p_Trs33p COPII fusion
   H2O [cytoplasm] + GTP [cytoplasm] + YCL038C_COP_coated [cytoplasm] => H+ [cytoplasm] + phosphate [cytoplasm] + GDP [cytoplasm] + YCL038C [Golgi]

3814. YCL038C_mature_Direct vacuol transit pathway_Apl6p_Aps3p_Apm3p_Apl5p_Vam3p_Clc1p_Chc1p_Arf1p_Swa2p_Vps1p
   4 H2O [cytoplasm] + 4 GTP [cytoplasm] + YCL038C_mature [Golgi] => 4 H+ [cytoplasm] + 4 phosphate [cytoplasm] + 4 GDP [cytoplasm] + YCL038C_folding [vacuolar membrane]

3815. r_1202_fwd_complex_formation
   YCL038C_folding [vacuolar membrane] => r_1202_fwd_complex [cytoplasm]

3816. r_1202_rvs_complex_formation
   YCL038C_folding [vacuolar membrane] => r_1202_rvs_complex [cytoplasm]

3817. r_1208_fwd_complex_formation
   YCL038C_folding [vacuolar membrane] => r_1208_fwd_complex [cytoplasm]

3818. r_1208_rvs_complex_formation
   YCL038C_folding [vacuolar membrane] => r_1208_rvs_complex [cytoplasm]

3819. r_1220_fwd_complex_formation
   YCL038C_folding [vacuolar membrane] => r_1220_fwd_complex [cytoplasm]

3820. r_1220_rvs_complex_formation
   YCL038C_folding [vacuolar membrane] => r_1220_rvs_complex [cytoplasm]

3821. YCL043C Signal peptidase
   H2O [cytoplasm] + YCL043C_translocate_3 [cytoplasm] => YCL043C [endoplasmic reticulum] + YCL043C_sp [endoplasmic reticulum]

3822. YCL043C_export sp to cytosol
   YCL043C_sp [endoplasmic reticulum] => YCL043C_sp [cytoplasm]

3823. YCL043C_DSB_M9_Survaliancecplx formation of misfoled protein_Yos9p_Hrd1p_Hrd3p
   8 Ubiquitin_for_Transfer [cytoplasm] + YCL043C_DSB_M9_misf_G5 [endoplasmic reticulum] => 8 Ubiquitin [cytoplasm] + YCL043C_DSB_M9_misf_G6 [cytoplasm]

3824. YCL043C DSB M9 ERAD sec Dsk2p Rad23p Png1p Uba1p complex
   YCL043C_DSB_M9_misf_G6 [cytoplasm] => 10 N-acetyl-alpha-D-glucosamine 1-phosphate [cytoplasm] + 35 D-mannose [endoplasmic reticulum] + YCL043C_misfolding [cytoplasm]

3825. YCL043C_DSB_M8_COPII_common_ERGLA_Sec12p_Sar1p_Sec23p_Sec24p_Erv29p COPII formation
   YCL043C_DSB_M8_COP_coated [endoplasmic reticulum] => YCL043C_DSB_M8_COP_coated [cytoplasm]

3826. YCL043C_DSB_M8_COPII_common_ERGLA_Ypt1p_Uso1p_bug1p_Bet3p_Bet5p_Trs20p_Trs23p_Trs31p_Trs33p COPII fusion
   H2O [cytoplasm] + GTP [cytoplasm] + YCL043C_DSB_M8_COP_coated [cytoplasm] => H+ [cytoplasm] + phosphate [cytoplasm] + GDP [cytoplasm] + YCL043C_DSB_M8 [Golgi]

3827. YCL043C DSB M8 GNG G4 mature GLER COPI formation Arf1p Gea1p Gea2p Rer1p Erd2p Cop1p Sec26p Sec27p Sec21p Ret2p Sec28p Ret3p
   2 H2O [cytoplasm] + 2 GTP [cytoplasm] + YCL043C_DSB_M8_GNG_G4_mature [Golgi] => 2 H+ [cytoplasm] + 2 phosphate [cytoplasm] + 2 GDP [cytoplasm] + YCL043C_DSB_M8_GNG_G4_mature_COPI_G1 [cytoplasm]

3828. YCL043C DSB M8 GNG G4 mature GLER COPI uncoating and fission Rer1p Ret2p Cop1p Sec27p Sec21p Bet1p
   YCL043C_DSB_M8_GNG_G4_mature_COPI_G1 [cytoplasm] => YCL043C_mature [endoplasmic reticulum]

3829. Importing YCL047C into n
   YCL047C_peptide [cytoplasm] => YCL047C_peptide [nucleus]

3830. export YCL047C subunit from n
   YCL047C_subunit [nucleus] => YCL047C_subunit [cytoplasm]

3831. Importing YCL050C into n
   YCL050C_peptide [cytoplasm] => YCL050C_peptide [nucleus]

3832. export YCL050C subunit from n
   YCL050C_subunit [nucleus] => YCL050C_subunit [cytoplasm]

3833. YCL052C Signal peptidase
   H2O [cytoplasm] + YCL052C_translocate_3 [cytoplasm] => YCL052C [endoplasmic reticulum] + YCL052C_sp [endoplasmic reticulum]

3834. YCL052C_export sp to cytosol
   YCL052C_sp [endoplasmic reticulum] => YCL052C_sp [cytoplasm]

3835. YCL052C M9 ERADM sec Sbh1p Sss1p Ssh1p Cdc48p Ubx2p Ufd1p Npl4p complex
   8 Ubiquitin_for_Transfer [cytoplasm] + YCL052C_M9_misf_G5 [endoplasmic reticulum] => 8 Ubiquitin [cytoplasm] + YCL052C_M9_misf_G6 [cytoplasm]

3836. YCL052C M9 ERAD sec Dsk2p Rad23p Png1p Uba1p complex
   YCL052C_M9_misf_G6 [cytoplasm] => 10 N-acetyl-alpha-D-glucosamine 1-phosphate [cytoplasm] + 35 D-mannose [endoplasmic reticulum] + YCL052C_misfolding [cytoplasm]

3837. YCL052C_M8_COPII_common_ERGLA_Sec12p_Sar1p_Sec23p_Sec24p_Erv29p COPII formation
   YCL052C_M8_COP_coated [endoplasmic reticulum] => YCL052C_M8_COP_coated [cytoplasm]

3838. YCL052C_M8_COPII_common_ERGLA_Ypt1p_Uso1p_bug1p_Bet3p_Bet5p_Trs20p_Trs23p_Trs31p_Trs33p COPII fusion
   H2O [cytoplasm] + GTP [cytoplasm] + YCL052C_M8_COP_coated [cytoplasm] => H+ [cytoplasm] + phosphate [cytoplasm] + GDP [cytoplasm] + YCL052C_M8 [Golgi]

3839. YCL052C M8 GNG G4 mature GLER COPI formation Arf1p Gea1p Gea2p Rer1p Erd2p Cop1p Sec26p Sec27p Sec21p Ret2p Sec28p Ret3p
   2 H2O [cytoplasm] + 2 GTP [cytoplasm] + YCL052C_M8_GNG_G4_mature [Golgi] => 2 H+ [cytoplasm] + 2 phosphate [cytoplasm] + 2 GDP [cytoplasm] + YCL052C_M8_GNG_G4_mature_COPI_G1 [cytoplasm]

3840. YCL052C M8 GNG G4 mature GLER COPI uncoating and fission Rer1p Ret2p Cop1p Sec27p Sec21p Bet1p
   YCL052C_M8_GNG_G4_mature_COPI_G1 [cytoplasm] => YCL052C_mature [endoplasmic reticulum]

3841. YCL052C_M8_GNG_G4_mature_GLER3_final demand
   YCL052C_mature [endoplasmic reticulum] => YCL052C_folding [endoplasmic reticulum membrane]

3842. r_0519_fwd_complex_formation
   YCL052C_folding [endoplasmic reticulum membrane] + YJR013W_folding [endoplasmic reticulum membrane] => r_0519_fwd_complex [cytoplasm]

3843. r_0519_rvs_complex_formation
   YCL052C_folding [endoplasmic reticulum membrane] + YJR013W_folding [endoplasmic reticulum membrane] => r_0519_rvs_complex [cytoplasm]

3844. r_4704_complex_formation
   YCL052C_folding [endoplasmic reticulum membrane] + YJR013W_folding [endoplasmic reticulum membrane] + YLR242C_folding [endoplasmic reticulum membrane] => r_4704_complex [cytoplasm]

3845. Importing YCL064C into m
   YCL064C_peptide [cytoplasm] => YCL064C_peptide [mitochondrion]

3846. export YCL064C subunit from m
   YCL064C_subunit [mitochondrion] => YCL064C_subunit [cytoplasm]

3847. YCL069W Signal peptidase
   H2O [cytoplasm] + YCL069W_translocate_3 [cytoplasm] => YCL069W [endoplasmic reticulum] + YCL069W_sp [endoplasmic reticulum]

3848. YCL069W_export sp to cytosol
   YCL069W_sp [endoplasmic reticulum] => YCL069W_sp [cytoplasm]

3849. YCL069W_M9_Survaliancecplx formation of misfoled protein_Yos9p_Hrd1p_Hrd3p
   8 Ubiquitin_for_Transfer [cytoplasm] + YCL069W_M9_misf_G5 [endoplasmic reticulum] => 8 Ubiquitin [cytoplasm] + YCL069W_M9_misf_G6 [cytoplasm]

3850. YCL069W M9 ERAD sec Dsk2p Rad23p Png1p Uba1p complex
   YCL069W_M9_misf_G6 [cytoplasm] => 2 N-acetyl-alpha-D-glucosamine 1-phosphate [cytoplasm] + 7 D-mannose [endoplasmic reticulum] + YCL069W_misfolding [cytoplasm]

3851. YCL069W_M8_COPII_common_ERGLA_Sec12p_Sar1p_Sec23p_Sec24p_Erv29p COPII formation
   YCL069W_M8_COP_coated [endoplasmic reticulum] => YCL069W_M8_COP_coated [cytoplasm]

3852. YCL069W_M8_COPII_common_ERGLA_Ypt1p_Uso1p_bug1p_Bet3p_Bet5p_Trs20p_Trs23p_Trs31p_Trs33p COPII fusion
   H2O [cytoplasm] + GTP [cytoplasm] + YCL069W_M8_COP_coated [cytoplasm] => H+ [cytoplasm] + phosphate [cytoplasm] + GDP [cytoplasm] + YCL069W_M8 [Golgi]

3853. YCL069W_M8_GNG_G4_mature_Direct vacuol transit pathway_Apl6p_Aps3p_Apm3p_Apl5p_Vam3p_Clc1p_Chc1p_Arf1p_Swa2p_Vps1p
   4 H2O [cytoplasm] + 4 GTP [cytoplasm] + YCL069W_M8_GNG_G4_mature [Golgi] => 4 H+ [cytoplasm] + 4 phosphate [cytoplasm] + 4 GDP [cytoplasm] + YCL069W_folding [vacuolar membrane]

3854. r_1200_3_complex_formation
   YCL069W_folding [vacuolar membrane] => r_1200_3_complex [cytoplasm]

3855. r_1212_3_complex_formation
   YCL069W_folding [vacuolar membrane] => r_1212_3_complex [cytoplasm]

3856. YCR010C_Post_translation_PSTA_sec_BIP_NEFS_complex
   7 H2O [cytoplasm] + 7 ATP [cytoplasm] + YCR010C_translocate_3 [cytoplasm] => 7 H+ [cytoplasm] + 7 phosphate [cytoplasm] + 7 ADP [cytoplasm] + YCR010C [endoplasmic reticulum]

3857. YCR010C_Survaliancecplx formation of misfoled protein_Yos9p_Hrd1p_Hrd3p
   8 Ubiquitin_for_Transfer [cytoplasm] + YCR010C_misf_G5 [endoplasmic reticulum] => 8 Ubiquitin [cytoplasm] + YCR010C_misf_G6 [cytoplasm]

3858. YCR010C_COPII_common_ERGLA_Sec12p_Sar1p_Sec23p_Sec24p_Erv29p COPII formation
   YCR010C_COP_coated [endoplasmic reticulum] => YCR010C_COP_coated [cytoplasm]

3859. YCR010C_COPII_common_ERGLA_Ypt1p_Uso1p_bug1p_Bet3p_Bet5p_Trs20p_Trs23p_Trs31p_Trs33p COPII fusion
   H2O [cytoplasm] + GTP [cytoplasm] + YCR010C_COP_coated [cytoplasm] => H+ [cytoplasm] + phosphate [cytoplasm] + GDP [cytoplasm] + YCR010C [Golgi]

3860. YCR010C mature LDSV Arf1p Sec3p Sec5p Sec6p Sec8p Sec10p Sec15p Exo70p Exo84p Sec4p Chc1p Clc1p
   H2O [cytoplasm] + GTP [cytoplasm] + YCR010C_mature [Golgi] => H+ [cytoplasm] + phosphate [cytoplasm] + GDP [cytoplasm] + YCR010C_folding [cell envelope]

3861. r_1106_fwd_complex_formation
   YCR010C_folding [cell envelope] => r_1106_fwd_complex [cytoplasm]

3862. r_1106_rvs_complex_formation
   YCR010C_folding [cell envelope] => r_1106_rvs_complex [cytoplasm]

3863. YCR011C Signal peptidase
   H2O [cytoplasm] + YCR011C_translocate_3 [cytoplasm] => YCR011C [endoplasmic reticulum] + YCR011C_sp [endoplasmic reticulum]

3864. YCR011C_export sp to cytosol
   YCR011C_sp [endoplasmic reticulum] => YCR011C_sp [cytoplasm]

3865. YCR011C_M9_Survaliancecplx formation of misfoled protein_Yos9p_Hrd1p_Hrd3p
   8 Ubiquitin_for_Transfer [cytoplasm] + YCR011C_M9_misf_G5 [endoplasmic reticulum] => 8 Ubiquitin [cytoplasm] + YCR011C_M9_misf_G6 [cytoplasm]

3866. YCR011C M9 ERAD sec Dsk2p Rad23p Png1p Uba1p complex
   YCR011C_M9_misf_G6 [cytoplasm] => 10 N-acetyl-alpha-D-glucosamine 1-phosphate [cytoplasm] + 35 D-mannose [endoplasmic reticulum] + YCR011C_misfolding [cytoplasm]

3867. YCR011C_M8_COPII_common_ERGLA_Sec12p_Sar1p_Sec23p_Sec24p_Erv29p COPII formation
   YCR011C_M8_COP_coated [endoplasmic reticulum] => YCR011C_M8_COP_coated [cytoplasm]

3868. YCR011C_M8_COPII_common_ERGLA_Ypt1p_Uso1p_bug1p_Bet3p_Bet5p_Trs20p_Trs23p_Trs31p_Trs33p COPII fusion
   H2O [cytoplasm] + GTP [cytoplasm] + YCR011C_M8_COP_coated [cytoplasm] => H+ [cytoplasm] + phosphate [cytoplasm] + GDP [cytoplasm] + YCR011C_M8 [Golgi]

3869. YCR011C M8 GNG G4 mature LDSV Arf1p Sec3p Sec5p Sec6p Sec8p Sec10p Sec15p Exo70p Exo84p Sec4p Chc1p Clc1p
   H2O [cytoplasm] + GTP [cytoplasm] + YCR011C_M8_GNG_G4_mature [Golgi] => H+ [cytoplasm] + phosphate [cytoplasm] + GDP [cytoplasm] + YCR011C_folding [cell envelope]

3870. r_4174_fwd_complex_formation
   YCR011C_folding [cell envelope] => r_4174_fwd_complex [cytoplasm]

3871. r_4174_rvs_complex_formation
   YCR011C_folding [cell envelope] => r_4174_rvs_complex [cytoplasm]

3872. Importing YCR024C into m
   YCR024C_peptide [cytoplasm] => YCR024C_peptide [mitochondrion]

3873. export YCR024C subunit from m
   YCR024C_subunit [mitochondrion] => YCR024C_subunit [cytoplasm]

3874. YCR024C_A Signal peptidase
   H2O [cytoplasm] + YCR024C_A_translocate_3 [cytoplasm] => YCR024C_A [endoplasmic reticulum] + YCR024C_A_sp [endoplasmic reticulum]

3875. YCR024C_A_export sp to cytosol
   YCR024C_A_sp [endoplasmic reticulum] => YCR024C_A_sp [cytoplasm]

3876. YCR024C_A_Survaliancecplx formation of misfoled protein_Yos9p_Hrd1p_Hrd3p
   8 Ubiquitin_for_Transfer [cytoplasm] + YCR024C_A_misf_G5 [endoplasmic reticulum] => 8 Ubiquitin [cytoplasm] + YCR024C_A_misf_G6 [cytoplasm]

3877. YCR024C_A_COPII_common_ERGLA_Sec12p_Sar1p_Sec23p_Sec24p_Erv29p COPII formation
   YCR024C_A_COP_coated [endoplasmic reticulum] => YCR024C_A_COP_coated [cytoplasm]

3878. YCR024C_A_COPII_common_ERGLA_Ypt1p_Uso1p_bug1p_Bet3p_Bet5p_Trs20p_Trs23p_Trs31p_Trs33p COPII fusion
   H2O [cytoplasm] + GTP [cytoplasm] + YCR024C_A_COP_coated [cytoplasm] => H+ [cytoplasm] + phosphate [cytoplasm] + GDP [cytoplasm] + YCR024C_A [Golgi]

3879. YCR024C A mature LDSV Arf1p Sec3p Sec5p Sec6p Sec8p Sec10p Sec15p Exo70p Exo84p Sec4p Chc1p Clc1p
   H2O [cytoplasm] + GTP [cytoplasm] + YCR024C_A_mature [Golgi] => H+ [cytoplasm] + phosphate [cytoplasm] + GDP [cytoplasm] + YCR024C_A_folding [cell envelope]

3880. r_0227_1_complex_formation
   YCR024C_A_folding [cell envelope] + YEL017C_A_folding [cell envelope] + YGL008C_folding [cell envelope] => r_0227_1_complex [cytoplasm]

3881. r_0227_2_complex_formation
   YCR024C_A_folding [cell envelope] + YEL017C_A_folding [cell envelope] + YPL036W_folding [cell envelope] => r_0227_2_complex [cytoplasm]

3882. YCR028C Signal peptidase
   H2O [cytoplasm] + YCR028C_translocate_3 [cytoplasm] => YCR028C [endoplasmic reticulum] + YCR028C_sp [endoplasmic reticulum]

3883. YCR028C_export sp to cytosol
   YCR028C_sp [endoplasmic reticulum] => YCR028C_sp [cytoplasm]

3884. YCR028C_Survaliancecplx formation of misfoled protein_Yos9p_Hrd1p_Hrd3p
   8 Ubiquitin_for_Transfer [cytoplasm] + YCR028C_misf_G5 [endoplasmic reticulum] => 8 Ubiquitin [cytoplasm] + YCR028C_misf_G6 [cytoplasm]

3885. YCR028C_COPII_common_ERGLA_Sec12p_Sar1p_Sec23p_Sec24p_Erv29p COPII formation
   YCR028C_COP_coated [endoplasmic reticulum] => YCR028C_COP_coated [cytoplasm]

3886. YCR028C_COPII_common_ERGLA_Ypt1p_Uso1p_bug1p_Bet3p_Bet5p_Trs20p_Trs23p_Trs31p_Trs33p COPII fusion
   H2O [cytoplasm] + GTP [cytoplasm] + YCR028C_COP_coated [cytoplasm] => H+ [cytoplasm] + phosphate [cytoplasm] + GDP [cytoplasm] + YCR028C [Golgi]

3887. YCR028C mature LDSV Arf1p Sec3p Sec5p Sec6p Sec8p Sec10p Sec15p Exo70p Exo84p Sec4p Chc1p Clc1p
   H2O [cytoplasm] + GTP [cytoplasm] + YCR028C_mature [Golgi] => H+ [cytoplasm] + phosphate [cytoplasm] + GDP [cytoplasm] + YCR028C_folding [cell envelope]

3888. r_1241_fwd_complex_formation
   YCR028C_folding [cell envelope] => r_1241_fwd_complex [cytoplasm]

3889. r_1241_rvs_complex_formation
   YCR028C_folding [cell envelope] => r_1241_rvs_complex [cytoplasm]

3890. YCR034W_Post_translation_PSTA_sec_BIP_NEFS_complex
   9 H2O [cytoplasm] + 9 ATP [cytoplasm] + YCR034W_translocate_3 [cytoplasm] => 9 H+ [cytoplasm] + 9 phosphate [cytoplasm] + 9 ADP [cytoplasm] + YCR034W [endoplasmic reticulum]

3891. YCR034W_ERADM_sec_Sbh1p_Sss1p_Ssh1p_Cdc48p_Ubx2p_Ufd1p_Npl4p_complex
   8 Ubiquitin_for_Transfer [cytoplasm] + YCR034W_misf_G5 [endoplasmic reticulum] => 8 Ubiquitin [cytoplasm] + YCR034W_misf_G6 [cytoplasm]

3892. YCR034W_COPII_common_ERGLA_Sec12p_Sar1p_Sec23p_Sec24p_Erv29p COPII formation
   YCR034W_COP_coated [endoplasmic reticulum] => YCR034W_COP_coated [cytoplasm]

3893. YCR034W_COPII_common_ERGLA_Ypt1p_Uso1p_bug1p_Bet3p_Bet5p_Trs20p_Trs23p_Trs31p_Trs33p COPII fusion
   H2O [cytoplasm] + GTP [cytoplasm] + YCR034W_COP_coated [cytoplasm] => H+ [cytoplasm] + phosphate [cytoplasm] + GDP [cytoplasm] + YCR034W [Golgi]

3894. YCR034W mature GLER COPI formation Arf1p Gea1p Gea2p Rer1p Erd2p Cop1p Sec26p Sec27p Sec21p Ret2p Sec28p Ret3p
   2 H2O [cytoplasm] + 2 GTP [cytoplasm] + YCR034W_mature [Golgi] => 2 H+ [cytoplasm] + 2 phosphate [cytoplasm] + 2 GDP [cytoplasm] + YCR034W_mature_COPI_G1 [cytoplasm]